Pyruvate metabolism in Bacillus cereus SJ1
Subsystem of AGORA2 Bacillus cereus SJ1, a genome-scale metabolic model of Bacillus cereus SJ1, version 2.01. It holds 17 reactions and 24 genes.

reaction | equation | compartment | EC | gene rule | PMID
AACGLYDH: aldehyde dehydrogenase (aminoacetaldehyde, nad[c]) | Aminoacetaldehyde + H2O + NAD+ <-> Glycine + 2 H+ + NADH | cytosol | 1.2.1.3 | BCSJ1_RS11040 or BCSJ1_RS13140 | -
ACALD: acetaldehyde dehydrogenase (acetylating) | Acetaldehyde + CoA + NAD+ <-> Acetyl-CoA + H+ + NADH | cytosol | 1.2.1.10 | BCSJ1_RS21705 | -
ACCOACL: Acetyl-CoA:carbon-dioxide ligase (ADP-forming) | Acetyl-CoA + Carboxybiotin-carboxyl-carrier protein -> Holocarboxylase (biotin covalent bound to Lys residue of apoC) + Malonyl-CoA | cytosol | 6.4.1.2 | BCSJ1_RS07055 and BCSJ1_RS07060 | -
PTAr: phosphotransacetylase | Acetyl-CoA + phosphate <-> Acetyl phosphate + CoA | cytosol | 2.3.1.8 | BCSJ1_RS05505 | -
ACKr: acetate kinase | Acetate + ATP <-> Acetyl phosphate + ADP | cytosol | 2.7.2.1 | BCSJ1_RS06860 | -
AKGS: 2-Oxogluterate synthase | CO2 + NADH + Succinyl-CoA -> 2-Oxoglutarate + CoA + NAD+ | cytosol | 1.2.4.2, 1.8.1.4, 2.3.1.61 | BCSJ1_RS11160 or BCSJ1_RS11165 | -
ALCD19: alcohol dehydrogenase (glycerol) | D-Glyceraldehyde + H+ + NADH <-> Glycerol + NAD+ | cytosol | 1.1.1.1 | BCSJ1_RS05830 or BCSJ1_RS14555 or BCSJ1_RS21705 | -
ALCD4: alcohol dehydrogenase (butanol) | butanol + NAD+ <-> Butanal + H+ + NADH | cytosol | 1.1.1.- | BCSJ1_RS07905 and unknown gene | -
L_LACD: L-Lactate dehydrogenase, irreversible | 2 Ferricytochrome c + L-lactate -> 2 Ferrocytochrome C + 2 H+ + Pyruvate | cytosol | - | BCSJ1_RS01415 or BCSJ1_RS26985 or BCSJ1_RS24060 | -
LDH_D: D-Lactate Dehydrogenase | D-lactate + NAD+ <-> H+ + NADH + Pyruvate | cytosol | 1.1.1.28 | - | -
PFL: pyruvate formate lyase | CoA + Pyruvate -> Acetyl-CoA + Formate | cytosol | 2.3.1.54 | BCSJ1_RS19360 or BCSJ1_RS19365 | -
L_LACD2: L-Lactate dehydrogenase (ubiquinone) | L-lactate + Ubiquinone-8 -> Pyruvate + Ubiquinol-8 | cytosol | 1.1.2.3 | BCSJ1_RS01415 or BCSJ1_RS26985 or BCSJ1_RS24060 | -
L_LACD3: L-Lactate dehydrogenase (menaquinone) | L-lactate + Menaquinone 8 -> Menaquinol 8 + Pyruvate | cytosol | 1.1.2.3 | BCSJ1_RS24060 or BCSJ1_RS26985 or BCSJ1_RS01415 | -
ME2: Malic Enzyme (NADP) | L-malate + NADP+ -> CO2 + NADPH + Pyruvate | cytosol | 1.1.1.40 | BCSJ1_RS03770 or BCSJ1_RS07045 | -
MGSA: Methylglyoxal Synthase | Dihydroxyacetone phosphate -> methylglyoxal + phosphate | cytosol | 4.2.3.3 | BCSJ1_RS00850 | -
LGTHL: Lactoylglutathione Lyase | Reduced glutathione + methylglyoxal -> (R)-S-lactoylglutathionate(1-) | cytosol | 4.4.1.5 | BCSJ1_RS17675 or BCSJ1_RS18315 or BCSJ1_RS15600 | -
GLYOX: Hydroxyacylglutathione Hydrolase | H2O + (R)-S-lactoylglutathionate(1-) -> Reduced glutathione + H+ + D-lactate | cytosol | 3.1.2.6 | BCSJ1_RS20975 | -

Genes: BCSJ1_RS11040, BCSJ1_RS13140, BCSJ1_RS21705, BCSJ1_RS07055, BCSJ1_RS07060, BCSJ1_RS06860, BCSJ1_RS11160, BCSJ1_RS11165, BCSJ1_RS05830, BCSJ1_RS14555, BCSJ1_RS07905, BCSJ1_RS20975, BCSJ1_RS17675, BCSJ1_RS18315, BCSJ1_RS15600, BCSJ1_RS01415, BCSJ1_RS26985, BCSJ1_RS24060, BCSJ1_RS03770, BCSJ1_RS07045, BCSJ1_RS00850, BCSJ1_RS19360, BCSJ1_RS19365, BCSJ1_RS05505